D-Glutamine and D-glutamate metabolism in Lactobacillus johnsonii
Subsystem of Lactobacillus johnsonii strain 117x (Tjmoutinho/Lactobacillus), a genome-scale metabolic model of Lactobacillus johnsonii. It holds 3 reactions and 3 genes.
The model file names no subsystems; reactions are grouped by the subsystem or pathway that their identifiers have in BiGG, VMH, KEGG or MetaCyc, so a group may be only a fragment of its pathway.

1. glutamate racemase (rxn00193_c), EC 5.1.1.3
   L-Glutamate <-> D-Glutamate  (cytosol)
   Genes: 33959_._332_._peg_._1874 or 33959_._332_._peg_._339

2. UDP-N-acetylmuramoyl-L-alanine:D-glutamate ligase(ADP-forming) (rxn02008_c), EC 6.3.2.9
   ATP + D-Glutamate + UDP-N-acetylmuramoyl-L-alanine -> ADP + Phosphate + H+ + UDP-N-acetylmuramoyl-L-alanyl-D-glutamate  (cytosol)
   Genes: 33959_._332_._peg_._155

3. UDP-N-acetylmuramate:L-alanine ligase (ADP-forming) (rxn02286_c), EC 6.3.2.8
   ATP + L-Alanine + UDP-MurNAc -> ADP + Phosphate + H+ + UDP-N-acetylmuramoyl-L-alanine  (cytosol)